One subsystem of Lactobacillus plantarum strain E2C5 (Tjmoutinho/Lactobacillus), a genome-scale metabolic model of Lactiplantibacillus plantarum: 4 reactions and 4 genes.
The model file names no subsystems; reactions are grouped by the subsystem or pathway that their identifiers have in BiGG, VMH, KEGG or MetaCyc, so a group may be only a fragment of its pathway.

1. N-Acetyl-beta-alanine amidohydrolase, EC 3.5.1.21
   H2O + N-Acetyl-beta-alanine <=> Acetate + beta-Alanine  (cytosol)
   Genes: 1590_._194_._peg_._754

2. 3-aminopropanal:NAD+ oxidoreductase, EC 1.2.1.-, 1.2.1.19, 1.2.1.3
   NADH + 2 H+ + beta-Alanine <=> H2O + NAD + 3-Aminopropanal  (cytosol)
   Genes: 1590_._194_._peg_._163

3. beta-alanyl-CoA ammonia-lyase (acryloyl-CoA-forming), EC 4.3.1.6
   beta-Alanyl-CoA <=> NH3 + Acrylyl-CoA  (cytosol)
   Genes: 1590_._194_._peg_._635

4. L-aspartate 1-carboxy-lyase (beta-alanine-forming), EC 4.1.1.11, 4.1.1.15
   L-Aspartate + H+ => CO2 + beta-Alanine  (cytosol)
   Genes: 1590_._194_._peg_._3472

Genes: 1590_._194_._peg_._754, 1590_._194_._peg_._635, 1590_._194_._peg_._3472, 1590_._194_._peg_._163

Subsystem: beta-Alanine metabolism